Cardiolipin Biosynthesis CL(a-13:0/i-12:0/i-22:0/a-15:0)[rac] (PW381705)

Organism: Homo sapiens
Category: Metabolic

Summary:
Cardiolipin (CL) is an important component of the inner mitochondrial membrane where it constitutes about 20% of the total lipid composition. It is essential for the optimal function of numerous enzymes that are involved in mitochondrial energy metabolism (Wikipedia). Cardiolipin biosynthesis occurs mainly in the mitochondria, but there also exists an alternative synthesis route for CDP-diacylglycerol that takes place in the endoplasmic reticulum. This second route may supplement this pathway. All membrane-localized enzymes are coloured dark green in the image. First, dihydroxyacetone phosphate (or glycerone phosphate) from glycolysis is used by the cytosolic enzyme glycerol-3-phosphate dehydrogenase [NAD(+)] to synthesize sn-glycerol 3-phosphate. Second, the mitochondrial outer membrane enzyme glycerol-3-phosphate acyltransferase esterifies an acyl-group to the sn-1 position of sn-glycerol 3-phosphate to form 1-acyl-sn-glycerol 3-phosphate (lysophosphatidic acid or LPA). Third, the enzyme 1-acyl-sn-glycerol-3-phosphate acyltransferase converts LPA into phosphatidic acid (PA or 1,2-diacyl-sn-glycerol 3-phosphate) by esterifying an acyl-group to the sn-2 position of the glycerol backbone. PA is then transferred to the inner mitochondrial membrane to continue cardiolipin synthesis. Fourth, magnesium-dependent phosphatidate cytidylyltransferase catalyzes the conversion of PA into CDP-diacylglycerol. Fifth, CDP-diacylglycerol--glycerol-3-phosphate 3-phosphatidyltransferase synthesizes phosphatidylglycerophosphate (PGP). Sixth, phosphatidylglycerophosphatase and protein-tyrosine phosphatase dephosphorylates PGP to form phosphatidylglycerol (PG). Last, cardiolipin synthase catalyzes the synthesis of cardiolipin by transferring a phosphatidyl group from a second CDP-diacylglycerol to PG. It requires a divalent metal cation cofactor.

Proteins:
Glycerol-3-phosphate dehydrogenase [NAD(+)], cytoplasmic (GPD1, P21695); 1-Acyl-sn-glycerol-3-phosphate acyltransferase epsilon (AGPAT5, Q9NUQ2); Phosphatidate cytidylyltransferase 2 (CDS2, O95674); CDP-diacylglycerol--glycerol-3-phosphate 3-phosphatidyltransferase, mitochondrial (PGS1, Q32NB8); Phosphatidylglycerophosphatase and protein-tyrosine phosphatase 1 (PTPMT1, Q8WUK0); Cardiolipin synthase (CRLS1, Q9UJA2); Glycerol-3-phosphate acyltransferase

Genes in the diagram:
GPAM

Metabolites:
Anteisotridecanoyl-CoA; CDP-DG(a-13:0/i-12:0); CDP-DG(i-22:0/a-15:0); Coenzyme A; Cytidine monophosphate; Cytidine triphosphate; Dihydroxyacetone phosphate; Glycerol 3-phosphate; Hydrogen Ion; Isododecanoyl-CoA; LysoPA(a-13:0/0:0); NAD; NADH; PA(a-13:0/i-12:0); PG(16:0/16:0); PGP(a-13:0/i-12:0); Phosphate; Pyrophosphate; Water

Reactions among these elements:
1. Dihydroxyacetone phosphate + NADH => Glycerol 3-phosphate + NAD; enzyme: Glycerol-3-phosphate dehydrogenase [NAD(+)], cytoplasmic (GPD1)
2. Anteisotridecanoyl-CoA + Glycerol 3-phosphate => Coenzyme A + LysoPA(a-13:0/0:0); enzyme: Glycerol-3-phosphate acyltransferase (GPAM)
3. LysoPA(a-13:0/0:0) + Isododecanoyl-CoA => PA(a-13:0/i-12:0) + Coenzyme A; enzyme: 1-Acyl-sn-glycerol-3-phosphate acyltransferase epsilon (AGPAT5)
4. Cytidine triphosphate + PA(a-13:0/i-12:0) => Pyrophosphate + CDP-DG(a-13:0/i-12:0); enzyme: Phosphatidate cytidylyltransferase 2 (CDS2)
5. CDP-DG(a-13:0/i-12:0) + Glycerol 3-phosphate => PGP(a-13:0/i-12:0) + Cytidine monophosphate; enzyme: CDP-diacylglycerol--glycerol-3-phosphate 3-phosphatidyltransferase, mitochondrial (PGS1)

References:
PMID 16678169, PMID 21173190, PMID 22409430, PMID 16460752